Path2Models BMID000000142705: Nitrogen metabolism
Organism: Bifidobacterium longum subsp. longum F8
6 reactions and 5 genes.
The model assigns no subsystems; reactions are grouped by the KEGG pathway of their KEGG reaction, so a group may be only a fragment of its pathway. Arrows are two-way because the pipeline did not curate directions.

1. L-Glutamate:ammonia ligase (ADP-forming), EC 6.3.1.2
   H(+) + L-glutamine zwitterion + ADP + phosphate ⇌ NH4(+) + ATP + L-glutamate  (intracellular)
   Genes: BIL_06630

2. L-Glutamate:NADP+ oxidoreductase (transaminating), EC 1.4.1.13
   H(+) + 2-oxoglutarate + L-glutamine zwitterion + NADPH ⇌ NADP(+) + 2 L-glutamate  (intracellular)
   Genes: BIL_10500 or BIL_10060 or BIL_19450

3. L-glutamate:NAD+ oxidoreductase (transaminating), EC 1.4.1.14
   H(+) + NADH(2-) + 2-oxoglutarate + L-glutamine zwitterion ⇌ NAD(+) + 2 L-glutamate  (intracellular)
   Genes: BIL_10500 or BIL_10060 or BIL_19450

4. L-Glutamate:NADP+ oxidoreductase (deaminating), EC 1.4.1.13, 1.4.1.2, 1.4.1.3, 1.4.1.4
   H2O + NADP(+) + L-glutamate ⇌ H(+) + NH4(+) + 2-oxoglutarate + NADPH  (intracellular)
   Genes: BIL_19450 or BIL_10060 or BIL_10500

5. L-glutamate:NAD+ oxidoreductase (deaminating), EC 1.4.1.2, 1.4.1.3, 1.4.1.4
   H2O + NAD(+) + L-glutamate ⇌ H(+) + NADH(2-) + NH4(+) + 2-oxoglutarate  (intracellular)
   Genes: BIL_19450 or BIL_10060 or BIL_10500

6. carbonate hydro-lyase (carbon-dioxide-forming), EC 1.6.5.4, 4.2.1.1
   H(+) + bicarbonate ⇌ CO(2) + H2O  (intracellular)
   Genes: BIL_19280

Genes: BIL_10500, BIL_10060, BIL_19450, BIL_06630, BIL_19280